glyoxylate cycle in an organism or community that the file does not name
Subsystem of Generated by homology with MetaCyc database (JunGeng/Microbiota-D3), a genome-scale metabolic model of an organism or community that the file does not name. It holds 3 reactions and 2 genes.

- acetyl-CoA + oxaloacetate + H2O -> citrate + CoA + H+ in the system. citrate synthase (EC 2.3.3.16, 2.3.3.1), encoded by WP_003527536.1. Rhea 16846; KEGG R00351.
- citrate <-> cis-aconitate + H2O in the system. citrate hydro-lyase;citrate dehydratase;citrate hydro-lyase (cis-aconitate-forming);aconitase;aconitate hydratase;Cytoplasmic aconitate hydratase, encoded by WP_022237331.1. Rhea 10231; KEGG R01325.
- cis-aconitate + H2O <-> D-threo-isocitrate in the system. D-threo-isocitrate hydro-lyase (cis-aconitate-forming);aconitate hydratase;aconitase, encoded by WP_022237331.1. Rhea 22147; KEGG R01900.